# Polyketide sugar unit biosynthesis - Methylorubrum extorquens CM4
KEGG pathway mch00523
Organism: Methylorubrum extorquens CM4 (Prokaryotes > Bacteria > Alphaproteobacteria > Methylorubrum)
Projected from a reference pathway through KEGG orthologs, so not all of it need apply to this organism.
Class: Metabolism > Metabolism of terpenoids and polyketides

## dTDP-L-Rha biosynthesis, Glc-1P => dTDP-L-Rha (module M00793, complete in this genome)
1. D-Glucose 1-phosphate => dTDP-glucose. dTTP + D-Glucose 1-phosphate <=> Diphosphate + dTDP-glucose (R02328, EC 2.7.7.24). Catalysed by glucose-1-phosphate thymidylyltransferase: Mchl_4001, Mchl_2672.
2. dTDP-glucose => dTDP-4-oxo-6-deoxy-D-glucose. dTDP-glucose <=> dTDP-4-oxo-6-deoxy-D-glucose + H2O (R06513, EC 4.2.1.46). Catalysed by dTDP-glucose 4,6-dehydratase: Mchl_2670, Mchl_4003.
3. dTDP-4-oxo-6-deoxy-D-glucose <=> dTDP-4-dehydro-beta-L-rhamnose (R06514, EC 5.1.3.13). Catalysed by dTDP-4-dehydrorhamnose 3,5-epimerase: Mchl_2669, Mchl_0808, Mchl_4004.
4. dTDP-4-dehydro-beta-L-rhamnose => dTDP-L-rhamnose. dTDP-L-rhamnose + NADP+ <=> dTDP-4-dehydro-beta-L-rhamnose + NADPH + H+ (R02777, EC 1.1.1.133). Catalysed by dTDP-4-dehydrorhamnose reductase: Mchl_2671, Mchl_4002.

## Further reactions
dTDP-6-deoxy-beta-L-talose <=> dTDP-L-rhamnose (R10279, EC 5.1.3.25). Catalysed by dTDP-L-rhamnose 4-epimerase: Mchl_0197, Mchl_0809.

## Compounds on the reference map, across all species
D-Glucose 1-phosphate; dTDP-4-dehydro-beta-L-rhamnose; dTDP-glucose; dTDP-6-deoxy-beta-L-talose; dTDP-L-rhamnose; dTDP-4-amino-4,6-dideoxy-D-glucose; dTDP-D-glucuronate; dTDP-3,4-dioxo-2,6-dideoxy-D-glucose; dTDP-D-fucose; dTDP-4-dimethylamino-4,6-dideoxy-5-C-methyl-D-allose; dTDP-4-oxo-5-C-methyl-L-rhamnose; dTDP-4-amino-4,6-dideoxy-5-C-methyl-D-allose; dTDP-4-oxo-6-deoxy-D-glucose; dTDP-3-oxo-6-deoxy-D-glucose; dTDP-3-oxo-4,6-dideoxy-D-glucose; dTDP-3-amino-3,4,6-trideoxy-D-glucose; dTDP-D-desosamine; dTDP-6-deoxy-D-allose; dTDP-3-methyl-4-oxo-2,6-dideoxy-L-allose; dTDP-L-mycarose; Maltol; dTDP-L-megosamine; dTDP-L-olivose; dTDP-L-oleandrose; dTDP-4-oxo-2,6-dideoxy-D-glucose; dTDP-3-amino-3,6-dideoxy-D-glucose; dTDP-4-oxo-6-deoxy-D-allose; dTDP-4-oxo-2,6-dideoxy-L-mannose; dTDP-4-oxo-2,6-dideoxy-D-allose; dTDP-D-mycaminose; dTDP-3-amino-2,3,6-trideoxy-4-keto-D-glucose; dTDP-5-dimethyl-L-lyxose; dTDP-3-oxo-2,6-dideoxy-D-glucose; dTDP-2,6-dideoxy-D-kanosamine; dTDP-D-angolosamine; dTDP-4-oxo-2,3,6-trideoxy-D-glucose; dTDP-4-amino-2,3,4,6-tetradeoxy-D-glucose; dTDP-D-forosamine; dTDP-3-methyl-4-oxo-2,6-dideoxy-D-glucose; dTDP-3-amino-3,6-dideoxy-alpha-D-galactopyranose; dTDP-3-dimethylamino-3,6-dideoxy-alpha-D-galactopyranose; dTDP-3-dehydro-6-deoxy-alpha-D-galactopyranose; dTDP-3-acetamido-3,6-dideoxy-alpha-D-galactopyranose; dTDP-alpha-D-fucofuranose; dTDP-3-O-methyl-4-oxo-2,6-dideoxy-L-mannose; dTDP-3-N,N-dimethylamino-2,3,6-trideoxy-4-keto-D-glucose; dTDP-3-N,N-dimethylamino-4-oxo-2,3,6-trideoxy-L-allose; dTDP-4-hydroxyamino-4,6-dideoxy-alpha-D-glucose; dTDP-4-deoxy-4-thio-alpha-D-digitoxose; dTDP-3-O-methyl-beta-L-rhamnose; dTDP-4-oxo-alpha-D-xylose; dTDP-4-oxo-2-deoxy-alpha-D-pentos-2-ene; dTDP-4-oxo-2-deoxy-beta-L-xylose; dTDP-4-amino-2,4-dideoxy-beta-L-xylose; dTDP-4-methylamino-2,4-dideoxy-beta-L-xylose; dTDP-4-ethylamino-3-O-methyl-2,4-dideoxy-L-threo-pentopyranose; dTDP-3-methyl-4-oxo-alpha-D-ribopyranose; dTDP-madurosamine

## Modules complete in this genome
dTDP-L-Rha biosynthesis, Glc-1P => dTDP-L-Rha (M00793)

## Related pathways
Novobiocin biosynthesis; Amino sugar and nucleotide sugar metabolism; Streptomycin biosynthesis
